One subsystem of Path2Models BMID000000140578, a genome-scale metabolic model of Mycobacterium sp. (strain Spyr1): 4 reactions and 2 genes.
The model assigns no subsystems; reactions are grouped by the KEGG pathway of their KEGG reaction, so a group may be only a fragment of its pathway. Arrows are two-way because the pipeline did not curate directions.

1. 3alpha,7alpha-dihydroxy-5beta-cholestanoyl-CoA 25-epimerase, EC 5.1.99.4
   (25R)-3alpha,7alpha-dihydroxy-5beta-cholestan-26-oyl-CoA(4-) <-> (25S)-3α,7α-dihydroxy-5β-cholestanoyl-CoA  (intracellular)
   Genes: Mspyr1_15530

2. 3alpha,7alpha,12alpha-trihydroxy-5beta-cholestan-26-oyl-CoA 25-epimerase, EC 5.1.99.4
   (25R)-3alpha,7alpha,12alpha-trihydroxy-5beta-cholestan-26-oyl-CoA(4-) <-> (25S)-3α,7α,12α-trihydroxy-5β-cholestanoyl-CoA  (intracellular)
   Genes: Mspyr1_15530

3. Glycocholate amidohydrolase, EC 3.5.1.24
   glycocholate + H2O <-> glycine + cholate  (intracellular)
   Genes: Mspyr1_48770

4. Taurocholate amidohydrolase, EC 3.5.1.24
   H2O + Taurocholate <-> taurine + cholate  (intracellular)
   Genes: Mspyr1_48770

Genes: Mspyr1_15530, Mspyr1_48770

Subsystem: Primary bile acid biosynthesis